Oxidoreduction of electron transfer metabolites in an organism or community that the file does not name
Subsystem of SRR9220356.asm1 (Gibbons-Lab/2021_microbiome_course_data), a genome-scale metabolic model of an organism or community that the file does not name. It holds 3 reactions and 5 genes.
The model file names no subsystems; reactions are grouped by the subsystem or pathway that their identifiers have in BiGG, VMH, KEGG or MetaCyc, so a group may be only a fragment of its pathway.

- Formate + NADP+ -> CO2 + NADPH in the cytosol. FORMATE-DEHYDROGENASE-NADP+-RXN, encoded by k141_82_15 or k141_95_48.
- 4.5 H+ [cytosol] + NADH [cytosol] + Ubiquinone-8 [cytosol] -> 3.5 H+ [extracellular space] + NAD+ [cytosol] + Ubiquinol-8 [cytosol]. NADH dehydrogenase (ubiquinone-8 & 3.5 protons) (EC 1.6.5.3), encoded by k141_55_73.
- H+ + NADPH + Succinyl-CoA <-> CoA + NADP+ + Succinic semialdehyde in the cytosol. Succinyl-coA reductase (NADPH) (EC 1.2.1.76), encoded by k141_64_313 or k141_98_814.

Genes: k141_82_15, k141_95_48, k141_55_73, k141_64_313, k141_98_814